One subsystem of AGORA2 Hafnia alvei ATCC 51873, a genome-scale metabolic model of Hafnia alvei ATCC 51873, version 2.01: 8 reactions and 9 genes.
Reactions are grouped by the subsystem they have in other AGORA2 strains.

1. (S)-3-Hydroxybutanoyl-coa[c] 3-epimerase, EC 5.1.2.3
   (S)-3-hydroxybutanoyl-CoA(4-) <-> (R)-3-hydroxybutanoyl-CoA(4-)  (cytoplasm)
   Genes: g.23113.CDS.2660 or g.23113.CDS.758 or g.23113.CDS.758 or g.23113.CDS.2660

2. acetolactate decarboxylase, EC 4.1.1.5
   (S)-2-Acetolactate + H+ -> (R)-Acetoin + CO2  (cytoplasm)
   Genes: g.23113.CDS.1745

3. acyl-CoA dehydrogenase (butanoyl-CoA), EC 1.3.8.1
   crotonoyl-CoA(4-) + H+ + NADH <-> Butanoyl-CoA + NAD+  (cytoplasm)
   Genes: g.23113.CDS.3319

4. butyrate---acetoacetate CoA-transferase, EC 2.8.3.9
   Acetoacetate + Butanoyl-CoA <-> Acetoacetyl-CoA + Butyrate  (cytoplasm)
   Genes: g.23113.CDS.4176

5. Acetyl-CoA:acetoacetyl-CoA transferase, reversible, EC 2.8.3.8
   Acetoacetyl-CoA + Acetate <-> Acetoacetate + Acetyl-CoA  (cytoplasm)
   Genes: g.23113.CDS.4111

6. Acetyl-CoA:butyrate-CoA transferase, reversible, EC 2.8.3.8
   Acetate + Butanoyl-CoA <-> Acetyl-CoA + Butyrate  (cytoplasm)
   Genes: g.23113.CDS.4111

7. succinate-semialdehyde dehydrogenase (NAD), reversible, EC 1.2.1.16, 1.2.1.24
   H2O + NAD+ + Succinic semialdehyde <-> 2 H+ + NADH + Succinate  (cytoplasm)
   Genes: g.23113.CDS.1235

8. succinate-semialdehyde dehydrogenase (NADP), reversible, EC 1.2.1.16
   H2O + NADP+ + Succinic semialdehyde <-> 2 H+ + NADPH + Succinate  (cytoplasm)
   Genes: g.23113.CDS.1235 or g.23113.CDS.4239 or g.23113.CDS.151

Subsystem: Butanoate metabolism